AGORA2 Campylobacter jejuni subsp jejuni LMG 23211: Cell wall biosynthesis
Organism: Campylobacter jejuni subsp jejuni LMG 23211
35 reactions and 34 genes.

1. R07384 (CDPEAS)
   CMP + 2 H+ + Plasmenylethanolamine ⇌ 1-Alkenyl-2-acylglycerol + CDP-ethanolamine(1-)  (cytosol)
   Genes: CJE96_RS02600 or WP_002938056.1

2. CDP-glycerol polyglycerophosphate glycerophosphotransferase (CDPGLYCGPT)
   N-Acetyl-beta-D-mannosaminyl-1,4-N-acetyl-D- glucosaminyldiphosphoundecaprenol + 45 CDPglycerol ⇌ 45 CMP + 45 H+ + Prenol-45n teichoic acid  (cytosol)
   Genes: (CJE96_RS08230 or CJE96_RS08215) and unknown gene

3. Ethanolamine ammonia-lyase (ETHAAL), EC 4.3.1.7
   Ethanolamine → Acetaldehyde + Ammonium  (cytosol)
   Genes: WP_002892895.1 or WP_002865088.1 or CJE96_RS08425 or WP_002936599.1 or CJE96_RS04165

4. glucosamine-1-phosphate N-acetyltransferase (G1PACT), EC 2.3.1.157
   Acetyl-CoA + D-Glucosamine 1-phosphate → N-Acetyl-D-glucosamine 1-phosphate + CoA + H+  (cytosol)
   Genes: 889238.3.905_5_4.peg

5. glutamine synthetase (uaaAgld) (GLNSP1), EC 6.3.1.2
   ATP + Ammonium + Undecaprenyl-diphospho-N-acetylmuramoyl-(N-acetylglucosamine)-L-alanyl-D-glutamyl-L-lysyl-D-alanyl-D-alanine → ADP + H+ + phosphate + Undecaprenyl-diphospho-N-acetylmuramoyl-(N-acetylglucosamine)-L-alanyl-D-glutaminyl-L-lysyl-D-alanyl-D-alanine  (cytosol)
   Genes: CJE96_RS03280

6. Hexadecanoyl(palmitoyl)-glycerol-3-phosphate O-acyltransferase (HDG3PACT)
   Glycerol 3-phosphate + fa6coa,Iso-C16:0 CoA Isohexadecanoyl-CoA ⇌ 1-hexadecanoyl-sn-glycerol 3-phosphate + CoA  (cytosol)
   Genes: WP_002860289.1 or (CJE96_RS06070 and CJE96_RS05915)

7. phosphoglucosamine mutase (PGAMT), EC 5.4.2.10
   D-Glucosamine 1-phosphate ⇌ D-Glucosamine 6-phosphate  (cytosol)
   Genes: 889238.3.47_3.peg or 889238.3.549_3.peg

8. Stearoyl-glycerol-3-phosphate O-acyltransferase (SGAT)
   Glycerol 3-phosphate + Stearoyl-CoA (n-C18:0CoA) → 1-octadecanoyl-sn-glycerol 3-phosphate + CoA  (cytosol)
   Genes: WP_002860289.1 or (CJE96_RS05915 and CJE96_RS06070)

9. Tetradecanoyl-CoA(myristoyl)-glycerol-3-phosphate O-acyltransferase (TDG3PACT)
   Glycerol 3-phosphate + Tetradecanoyl-CoA (n-C14:0CoA) ⇌ 1-tetradecanoyl-sn-glycerol 3-phosphate + CoA  (cytosol)
   Genes: WP_002860289.1 or (CJE96_RS05915 and CJE96_RS06070)

10. DTDP-4-Dehydrorhamnose 3, 5-Epimerase (TDPDRE), EC 5.1.3.13
   dTDP-4-dehydro-6-deoxy-alpha-D-glucose(2-) → dTDP-4-dehydro-6-deoxy-L-mannose(2-)  (cytosol)
   Genes: CJE96_RS08240 or WP_002936447.1

11. myristoyl-lipoteichoic acid synthesis (n=24), linked, unsubstituted (TECA1S140), EC 2.7.8.12
   24 CDPglycerol + Diglucosyl-1,2 dimyristoylglycerol ⇌ 24 CMP + 24 H+ + Myristoyllipoteichoic acid (n=24), linked, unsubstituted  (cytosol)
   Genes: CJE96_RS08215 or CJE96_RS08230

12. palmitoyl-lipoteichoic acid synthesis (n=24), linked, unsubstituted (TECA1S160), EC 2.7.8.12
   24 CDPglycerol + Diglucosyl-1,2 dipalmitoylglycerol ⇌ 24 CMP + 24 H+ + Palmitoyllipoteichoic acid (n=24), linked, unsubstituted  (cytosol)
   Genes: CJE96_RS08215 or CJE96_RS08230

13. stearoyl-lipoteichoic acid synthesis (n=24), linked, unsubstituted (TECA1S180), EC 2.7.8.12
   24 CDPglycerol + Diglucosyl-1,2 distearoylglycerol ⇌ 24 CMP + 24 H+ + Stearoyllipoteichoic acid (n=24), linked, unsubstituted  (cytosol)
   Genes: CJE96_RS08215 or CJE96_RS08230

14. anteisopentadecanoyl-lipoteichoic acid synthesis (n=24), linked, unsubstituted (TECA1SAI15), EC 2.7.8.12
   24 CDPglycerol + Diglucosyl-1,2 dianteisopentadecanoylglycerol ⇌ Anteisopentadecanoyllipoteichoic acid (n=24), linked, unsubstituted + 24 CMP + 24 H+  (cytosol)
   Genes: CJE96_RS08215 or CJE96_RS08230

15. anteisoheptadecanoyl-lipoteichoic acid synthesis (n=24), linked, unsubstituted (TECA1SAI17), EC 2.7.8.12
   24 CDPglycerol + Diglucosyl-1,2 dianteisoheptadecanoylglycerol ⇌ Anteisoheptadecanoyllipoteichoic acid (n=24), linked, unsubstituted + 24 CMP + 24 H+  (cytosol)
   Genes: CJE96_RS08230 or CJE96_RS08215

16. isotetradecanoyl-lipoteichoic acid synthesis (n=24), linked, unsubstituted (TECA1SI14), EC 2.7.8.12
   24 CDPglycerol + Diglucosyl-1,2 diisotetradecanoylglycerol ⇌ 24 CMP + 24 H+ + Isotetradecanoyllipoteichoic acid (n=24), linked, unsubstituted  (cytosol)
   Genes: CJE96_RS08215 or CJE96_RS08230

17. isopentadecanoyl-lipoteichoic acid synthesis (n=24), linked, unsubstituted (TECA1SI15), EC 2.7.8.12
   24 CDPglycerol + Diglucosyl-1,2 diisopentadecanoylglycerol ⇌ 24 CMP + 24 H+ + Isopentadecanoyllipoteichoic acid (n=24), linked, unsubstituted  (cytosol)
   Genes: CJE96_RS08230 or CJE96_RS08215

18. isohexadecanoyl-lipoteichoic acid synthesis (n=24), linked, unsubstituted (TECA1SI16), EC 2.7.8.12
   24 CDPglycerol + Diglucosyl-1,2 diisohexadecanoylglycerol ⇌ 24 CMP + 24 H+ + Isohexadecanoyllipoteichoic acid (n=24), linked, unsubstituted  (cytosol)
   Genes: CJE96_RS08215 or CJE96_RS08230

19. isoheptadecanoyl-lipoteichoic acid synthesis (n=24), linked, unsubstituted (TECA1SI17), EC 2.7.8.12
   24 CDPglycerol + Diglucosyl-1,2 diisoheptadecanoylglycerol ⇌ 24 CMP + 24 H+ + Isoheptadecanoyllipoteichoic acid (n=24), linked, unsubstituted  (cytosol)
   Genes: CJE96_RS08230 or CJE96_RS08215

20. UDP-N-acetylenolpyruvoylglucosamine reductase (UAPGR), EC 1.1.1.158
   H+ + NADPH + UDP-N-acetyl-3-O-(1-carboxyvinyl)-D-glucosamine → NADP+ + UDP-N-acetylmuramate  (cytosol)
   Genes: WP_002937447.1 or CJE96_RS04520

21. UDP-N-acetylmuramoyl-L-alanine synthetase (UAMAS), EC 6.3.2.8
   L-alanine + ATP + UDP-N-acetylmuramate → ADP + H+ + phosphate + UDP-N-acetylmuramoyl-L-alanine  (cytosol)
   Genes: CJE96_RS06875

22. UDP-N-acetylmuramoyl-L-alanyl-D-glutamate synthetase (UAMAGS), EC 6.3.2.9
   ATP + D-Glutamate + UDP-N-acetylmuramoyl-L-alanine → ADP + H+ + phosphate + UDP-N-acetylmuramoyl-L-alanyl-D-glutamate  (cytosol)
   Genes: WP_002938058.1 or CJE96_RS02595

23. UDP-N-acetylmuramoyl-L-alanyl-D-glutamate:L-lysine ligase (AMAGLL)
   ATP + L-lysine + UDP-N-acetylmuramoyl-L-alanyl-D-glutamate ⇌ ADP + H+ + phosphate + UDP-N-acetylmuramoyl-L-alanyl-alpha-D-glutamyl-L-lysine  (cytosol)
   Genes: CJE96_RS03465 or WP_002937832.1

24. UDP-N-acetylmuramoyl-L-alanyl-D-glutamyl-meso-2,6-diaminopimelate synthetase (UAAGDS), EC 6.3.2.13
   meso-2,6-Diaminoheptanedioate + ATP + UDP-N-acetylmuramoyl-L-alanyl-D-glutamate → ADP + H+ + phosphate + UDP-N-acetylmuramoyl-L-alanyl-D-gamma-glutamyl-meso-2,6-diaminopimelate  (cytosol)
   Genes: CJE96_RS04715 or WP_002937390.1

25. UDP-N-acetylmuramoyl-L-alanyl-D-glutamyl-meso-2,6-diaminopimeloyl-D-alanyl-D-alanine synthetase (UGMDDS), EC 6.3.2.15
   D-Alanyl-D-alanine + ATP + UDP-N-acetylmuramoyl-L-alanyl-D-gamma-glutamyl-meso-2,6-diaminopimelate → ADP + H+ + phosphate + UDP-N-acetylmuramoyl-L-alanyl-D-glutamyl-meso-2,6-diaminopimeloyl-D-alanyl-D-alanine  (cytosol)

26. phospho-N-acetylmuramoyl-pentapeptide-transferase (meso-2,6-diaminopimelate) (PAPPT3), EC 2.7.8.13
   Undecaprenyl phosphate + UDP-N-acetylmuramoyl-L-alanyl-D-glutamyl-meso-2,6-diaminopimeloyl-D-alanyl-D-alanine → Undecaprenyl-diphospho-N-acetylmuramoyl-L-alanyl-D-glutamyl-meso-2,6-diaminopimeloyl-D-alanyl-D-alanine + UMP  (cytosol)
   Genes: WP_002938056.1 or CJE96_RS02600

27. UDP-N-acetylglucosamine-N-acetylmuramyl-(pentapeptide)pyrophosphoryl-undecaprenol N-acetylglucosamine transferase (UAGPT3), EC 2.4.1.227
   UDP-N-acetyl-alpha-D-glucosamine(2-) + Undecaprenyl-diphospho-N-acetylmuramoyl-L-alanyl-D-glutamyl-meso-2,6-diaminopimeloyl-D-alanyl-D-alanine → H+ + Undecaprenyl-diphospho-N-acetylmuramoyl-(N-acetylglucosamine)-L-ala-D-glu-meso-2,6-diaminopimeloyl-D-ala-D-ala + UDP  (cytosol)
   Genes: WP_002936618.1 or CJE96_RS06950

28. glutamine synthetase (uaagmda) (GLNSP3), EC 6.3.1.2
   ATP + Ammonium + Undecaprenyl-diphospho-N-acetylmuramoyl-(N-acetylglucosamine)-L-ala-D-glu-meso-2,6-diaminopimeloyl-D-ala-D-ala → ADP + H+ + phosphate + Undecaprenyl-diphospho-N-acetylmuramoyl-(N-acetylglucosamine)-L-alanyl-D-glutaminyl-meso-2,6-diaminopimeloyl-D-alanyl-D-alanine  (cytosol)
   Genes: CJE96_RS03280

29. Peptidoglycan subunit synthesis (PEPGLY)
   Peptidoglycan polymer (n-1 subunits) + H+ + Undecaprenyl-diphospho-N-acetylmuramoyl-(N-acetylglucosamine)-L-ala-D-glu-meso-2,6-diaminopimeloyl-D-ala-D-ala → Peptidoglycan polymer (n subunits) + CO2 + Undecaprenyl diphosphate  (cytosol)
   Genes: CJE96_RS02565

30. undecaprenyl-diphosphatase (UDCPDP), EC 3.6.1.27
   H2O + Undecaprenyl diphosphate → H+ + phosphate + Undecaprenyl phosphate  (cytosol)
   Genes: WP_002854708.1 or CJE96_RS05280

31. phospho-N-acetylmuramoyl-pentapeptide-transferase (gamma-glutamate) (PAPPT2), EC 2.7.8.13
   UDP-N-acetylmuramoyl-L-alanyl-gamma-D-glutamyl-L-lysyl-D-alanyl-D-alanine + Undecaprenyl phosphate → Undecaprenyl-diphospho-N-acetylmuramoyl-L-alanyl-gamma-D-glutamyl-L-lysyl-D-alanyl-D-alanine + UMP  (cytosol)
   Genes: WP_002938056.1 or CJE96_RS02600

32. UDP-N-acetylglucosamine-N-acetylmuramyl-(pentapeptide)pyrophosphoryl-undecaprenol N-acetylglucosamine transferase (UAGPT2), EC 2.4.1.227
   Undecaprenyl-diphospho-N-acetylmuramoyl-L-alanyl-gamma-D-glutamyl-L-lysyl-D-alanyl-D-alanine + UDP-N-acetyl-alpha-D-glucosamine(2-) → H+ + Undecaprenyl-diphospho-N-acetylmuramoyl-(N-acetylglucosamine)-L-alanyl-gamma-D-glutamyl-L-lysyl-D-alanyl-D-alanine + UDP  (cytosol)
   Genes: CJE96_RS06950 or WP_002936618.1

33. glutamine synthetase (uaaGgla) (GLNSP2), EC 6.3.1.2
   ATP + Ammonium + Undecaprenyl-diphospho-N-acetylmuramoyl-(N-acetylglucosamine)-L-alanyl-gamma-D-glutamyl-L-lysyl-D-alanyl-D-alanine → ADP + H+ + phosphate + Undecaprenyl-diphospho-N-acetylmuramoyl-(N-acetylglucosamine)-L-alanyl-D-isoglutaminyl-L-lysyl-D-alanyl-D-alanine  (cytosol)
   Genes: CJE96_RS03280

34. Undecaprenyl diphosphate synthase (UDCPDPS), EC 2.5.1.31
   Farnesyl diphosphate + 8 Isopentenyl diphosphate → 8 Diphosphate + Undecaprenyl diphosphate  (cytosol)
   Genes: CJE96_RS04105

35. URFGTT, EC 2.1.1.-
   2-Octaprenyl-6-methoxy-1,4-benzoquinone + S-Adenosyl-L-methionine → 2-Octaprenyl-3-methyl-6-methoxy-1,4-benzoquinone + S-Adenosyl-L-homocysteine + H+  (cytosol)
   Genes: 889238.3.511_13.peg

Genes: CJE96_RS03465, WP_002937832.1, CJE96_RS02600, WP_002938056.1, CJE96_RS08230, CJE96_RS08215, WP_002892895.1, WP_002865088.1, CJE96_RS08425, WP_002936599.1, CJE96_RS04165, 889238.3.905_5_4.peg, CJE96_RS03280, WP_002860289.1, CJE96_RS06070, CJE96_RS05915, CJE96_RS02565, 889238.3.47_3.peg, 889238.3.549_3.peg, CJE96_RS08240, WP_002936447.1, CJE96_RS04715, WP_002937390.1, CJE96_RS06950, WP_002936618.1, WP_002938058.1, CJE96_RS02595, CJE96_RS06875, WP_002937447.1, CJE96_RS04520, WP_002854708.1, CJE96_RS05280, CJE96_RS04105, 889238.3.511_13.peg